Arginine and proline metabolism - Streptomyces sp. JL2001
KEGG pathway stjl00330
Organism: Streptomyces sp. JL2001 (Prokaryotes > Bacteria > Actinomycetota > Streptomyces)
Projected from a reference pathway through KEGG orthologs, so not all of it need apply to this organism.
Only part of this genome's gene assignments is listed here.
Class: Metabolism > Amino acid metabolism

Reactions
- L-Glutamate => L-Glutamyl 5-phosphate. ATP + L-Glutamate <=> ADP + L-Glutamyl 5-phosphate (R00239, EC 2.7.2.11). Catalysed by glutamate 5-kinase: proB (ACE1OA_22965).
- L-Arginine => L-Ornithine. L-Arginine + 2 H2O <=> L-Ornithine + CO2 + 2 Ammonia (R13308, EC 3.5.3.27). Catalysed by arginine dihydrolase: ddaH (ACE1OA_24625).
- Peptide => L-Proline. Peptide + H2O <=> L-Proline + Peptide (R00135, EC 3.4.11.5). Catalysed by proline iminopeptidase: pip (ACE1OA_16690).

Other genes on the map
- speB (ACE1OA_22125): guanidinobutyrase / D-arginase [K25365; EC 3.5.3.7, 3.5.3.10]
